Cardiolipin Biosynthesis CL(i-16:0/17:0/21:0/a-21:0) (SMP0237885, PW239632)

Organism: Homo sapiens
Category: Metabolite Pathway / Metabolic

Description
Cardiolipin (CL) is an important component of the inner mitochondrial membrane where it constitutes about 20% of the total lipid composition. It is essential for the optimal function of numerous enzymes that are involved in mitochondrial energy metabolism (Wikipedia). Cardiolipin biosynthesis occurs mainly in the mitochondria, but there also exists an alternative synthesis route for CDP-diacylglycerol that takes place in the endoplasmic reticulum. This second route may supplement this pathway. All membrane-localized enzymes are coloured dark green in the image. First, dihydroxyacetone phosphate (or glycerone phosphate) from glycolysis is used by the cytosolic enzyme glycerol-3-phosphate dehydrogenase [NAD(+)] to synthesize sn-glycerol 3-phosphate. Second, the mitochondrial outer membrane enzyme glycerol-3-phosphate acyltransferase esterifies an acyl-group to the sn-1 position of sn-glycerol 3-phosphate to form 1-acyl-sn-glycerol 3-phosphate (lysophosphatidic acid or LPA). Third, the enzyme 1-acyl-sn-glycerol-3-phosphate acyltransferase converts LPA into phosphatidic acid (PA or 1,2-diacyl-sn-glycerol 3-phosphate) by esterifying an acyl-group to the sn-2 position of the glycerol backbone. PA is then transferred to the inner mitochondrial membrane to continue cardiolipin synthesis. Fourth, magnesium-dependent phosphatidate cytidylyltransferase catalyzes the conversion of PA into CDP-diacylglycerol. Fifth, CDP-diacylglycerol--glycerol-3-phosphate 3-phosphatidyltransferase synthesizes phosphatidylglycerophosphate (PGP). Sixth, phosphatidylglycerophosphatase and protein-tyrosine phosphatase dephosphorylates PGP to form phosphatidylglycerol (PG). Last, cardiolipin synthase catalyzes the synthesis of cardiolipin by transferring a phosphatidyl group from a second CDP-diacylglycerol to PG. It requires a divalent metal cation cofactor.

Proteins
Glycerol-3-phosphate dehydrogenase [NAD(+)], cytoplasmic (GPD1, P21695); 1-Acyl-sn-glycerol-3-phosphate acyltransferase epsilon (AGPAT5, Q9NUQ2); Phosphatidate cytidylyltransferase 2 (CDS2, O95674); CDP-diacylglycerol--glycerol-3-phosphate 3-phosphatidyltransferase, mitochondrial (PGS1, Q32NB8); Phosphatidylglycerophosphatase and protein-tyrosine phosphatase 1 (PTPMT1, Q8WUK0); Cardiolipin synthase (CRLS1, Q9UJA2); Glycerol-3-phosphate acyltransferase

Genes in the diagram
GPAM

Metabolites
Coenzyme A; Cytidine monophosphate; Cytidine triphosphate; Dihydroxyacetone phosphate; Glycerol 3-phosphate; Heptadecanoyl-CoA; Hydrogen Ion; Isohexadecanoyl-CoA; NAD; NADH; PG(16:0/16:0); Phosphate; Pyrophosphate; Water

Reactions among these elements
1. Dihydroxyacetone phosphate + NADH => Glycerol 3-phosphate + NAD; enzyme: Glycerol-3-phosphate dehydrogenase [NAD(+)], cytoplasmic (GPD1)

References
PMID 16678169, PMID 21173190, PMID 22409430, PMID 16460752, PMID 24549054, PMID 7772607, PMID 14702039, PMID 17974005